Unassigned in Escherichia coli KTE71
Subsystem of AGORA2 Escherichia coli KTE71, a genome-scale metabolic model of Escherichia coli KTE71, version 2.01. It holds 5 reactions and 8 genes.

1. Propanoate:CoA ligase (AMP-forming) irreversible
   ATP + H+ + Propionate -> Propinol adenylate + Diphosphate  (cytosol)
   Genes: A1UE_RS23010 or WP_000078239.1

2. Propinol Adenylate:Coa Ligase (AMP-Forming) Ec:6.2.1.17 Ec:6.2.1.1
   Propinol adenylate + CoA <-> AMP + H+ + Propanoyl-CoA  (cytosol)
   Genes: A1UE_RS23010 or WP_000078239.1

3. ATP:(R)-Glycerate 3-Phosphotransferase Ec:2.7.1.31
   ATP + D-glycerate -> 3-Phospho-D-glycerate + ADP + H+  (cytosol)
   Genes: (A1UE_RS19050 or WP_001333621.1) or (A1UE_RS12295 or WP_000789751.1 or A1UE_RS08145)

4. Isocitrate:NADP+ Oxidoreductase (Decarboxylating) Ec:1.1.1.42
   Isocitrate + NADP+ <-> oxalatosuccinate(3-) + H+ + NADPH  (cytosol)
   Genes: A1UE_RS15365

5. Oxalosuccinate:NADP+ Oxidoreductase (Decarboxylating) Ec:1.1.1.42
   oxalatosuccinate(3-) + H+ -> 2-Oxoglutarate + CO2  (cytosol)
   Genes: A1UE_RS15365

Genes: A1UE_RS15365, A1UE_RS23010, WP_000078239.1, A1UE_RS19050, WP_001333621.1, A1UE_RS12295, WP_000789751.1, A1UE_RS08145